Reactions with no subsystem in an organism or community that the file does not name (part 2 of 2)
Subsystem of bin25.fa_assembly.RAST.mdl (vicru93/Community-scale-metabolic-modelling-in-AD), a genome-scale metabolic model of an organism or community that the file does not name. It holds 110 reactions and 278 genes.

53. FACOAL170(anteiso), EC 6.2.1.3
   ATP + CoA + fa12 => PPi + AMP + fa12coa  (cytosol)
   Genes: bin25.fa_assembly.RAST.CDS.2221 and bin25.fa_assembly.RAST.CDS.1338 and bin25.fa_assembly.RAST.CDS.1067 and bin25.fa_assembly.RAST.CDS.1939_mRNA and bin25.fa_assembly.RAST.CDS.1039_mRNA and bin25.fa_assembly.RAST.CDS.1067_mRNA and bin25.fa_assembly.RAST.CDS.817_mRNA and bin25.fa_assembly.RAST.CDS.2221_mRNA and bin25.fa_assembly.RAST.CDS.1039 and bin25.fa_assembly.RAST.CDS.1244 and bin25.fa_assembly.RAST.CDS.817 and bin25.fa_assembly.RAST.CDS.1939 and bin25.fa_assembly.RAST.CDS.1244_mRNA and bin25.fa_assembly.RAST.CDS.1338_mRNA

54. anteisoheptadecanoyl-1-acylglycerol-3-phosphate O-acyltransferase, EC 2.3.1.51
   fa12coa + 1-anteisoheptadecanoyl-sn-glycerol 3-phosphate => CoA + H+ + 1,2-dianteisoheptadecanoyl-sn-glycerol 3-phosphate  (cytosol)
   Genes: bin25.fa_assembly.RAST.CDS.297

55. anteisoheptadecanoyl-phosphatidate cytidylyltransferase, EC 2.7.7.41
   CTP + 1,2-dianteisoheptadecanoyl-sn-glycerol 3-phosphate => PPi + H+ + CDP-1,2-dianteisoheptadecanoylglycerol  (cytosol)
   Genes: bin25.fa_assembly.RAST.CDS.1588_mRNA and bin25.fa_assembly.RAST.CDS.1588

56. anteisopentadecanoyl-phosphatidylserine decarboxylase, EC 4.1.1.65
   2 H+ + Dianteisopentadecanoylphosphatidylserine => CO2 + Dianteisopentadecanoylphosphatidylethanolamine  (cytosol)
   Genes: bin25.fa_assembly.RAST.CDS.1000_mRNA and bin25.fa_assembly.RAST.CDS.1000

57. isopentadecanoyl-phosphatidylserine decarboxylase, EC 4.1.1.65
   2 H+ + Diisopentadecanoylphosphatidylserine => CO2 + Diisopentadecanoylphosphatidylethanolamine  (cytosol)
   Genes: bin25.fa_assembly.RAST.CDS.1000_mRNA and bin25.fa_assembly.RAST.CDS.1000

58. 10-methyl-3-hydroxy-dodecanoyl-ACP hydro-lyase, EC 4.2.1.0
   10-methyl-3-hydroxy-dodecanoyl-ACP <=> H2O + 10-methyl-trans-dodec-2-enoyl-ACP  (cytosol)
   Genes: bin25.fa_assembly.RAST.CDS.917_mRNA and bin25.fa_assembly.RAST.CDS.917

59. 10-methyl-trans-dodec-2-enoyl-ACP:NAD+ oxidoreductase (A-specific), EC 1.3.1.0
   NADH + H+ + 10-methyl-trans-dodec-2-enoyl-ACP => NAD + 10-methyl-dodecanoyl-ACP  (cytosol)
   Genes: bin25.fa_assembly.RAST.CDS.881_mRNA and bin25.fa_assembly.RAST.CDS.881

60. isopentadecanoyl-lipoteichoic acid synthesis (n=24), linked, N-acetylglucosamine substituted, EC 2.7.8.-
   24 UDP-N-acetylglucosamine + Isopentadecanoyllipoteichoic acid (n=24), linked, unsubstituted <=> 24 UDP + Isopentadecanoyllipoteichoic acid (n=24), linked, N-acetyl-D-glucosamine  (cytosol)
   Genes: bin25.fa_assembly.RAST.CDS.997 and bin25.fa_assembly.RAST.CDS.997_mRNA

61. isotetradecanoyl-phosphatidylserine decarboxylase, EC 4.1.1.65
   2 H+ + Diisotetradecanoylphosphatidylserine => CO2 + Diisotetradecanoylphosphatidylethanolamine  (cytosol)
   Genes: bin25.fa_assembly.RAST.CDS.1000_mRNA and bin25.fa_assembly.RAST.CDS.1000

62. FACOAL140(ISO), EC 6.2.1.3
   ATP + CoA + fa1 => PPi + AMP + fa1coa  (cytosol)
   Genes: bin25.fa_assembly.RAST.CDS.2221 and bin25.fa_assembly.RAST.CDS.1338 and bin25.fa_assembly.RAST.CDS.1067 and bin25.fa_assembly.RAST.CDS.1939_mRNA and bin25.fa_assembly.RAST.CDS.1039_mRNA and bin25.fa_assembly.RAST.CDS.1067_mRNA and bin25.fa_assembly.RAST.CDS.817_mRNA and bin25.fa_assembly.RAST.CDS.2221_mRNA and bin25.fa_assembly.RAST.CDS.1039 and bin25.fa_assembly.RAST.CDS.1244 and bin25.fa_assembly.RAST.CDS.817 and bin25.fa_assembly.RAST.CDS.1939 and bin25.fa_assembly.RAST.CDS.1244_mRNA and bin25.fa_assembly.RAST.CDS.1338_mRNA

63. isotetradecanoyl-1-acylglycerol-3-phosphate O-acyltransferase, EC 2.3.1.51
   fa1coa + 1-isotetradecanoyl-sn-glycerol 3-phosphate => CoA + H+ + 1,2-diisotetradecanoyl-sn-glycerol 3-phosphate  (cytosol)
   Genes: bin25.fa_assembly.RAST.CDS.297

64. isotetradecanoyl-phosphatidate cytidylyltransferase, EC 2.7.7.41
   CTP + 1,2-diisotetradecanoyl-sn-glycerol 3-phosphate => PPi + H+ + CDP-1,2-diisotetradecanoylglycerol  (cytosol)
   Genes: bin25.fa_assembly.RAST.CDS.1588_mRNA and bin25.fa_assembly.RAST.CDS.1588

65. beta-glucosidase (methyl-alpha-D-glucoside), EC 3.2.1.21
   H2O + alpha-Methyl-D-glucoside <=> D-Glucose + Methanol  (cytosol)
   Genes: bin25.fa_assembly.RAST.CDS.1258 and bin25.fa_assembly.RAST.CDS.1258_mRNA and bin25.fa_assembly.RAST.CDS.1532 and bin25.fa_assembly.RAST.CDS.1380_mRNA and bin25.fa_assembly.RAST.CDS.896_mRNA and bin25.fa_assembly.RAST.CDS.1305 and bin25.fa_assembly.RAST.CDS.936_mRNA and bin25.fa_assembly.RAST.CDS.1253_mRNA and bin25.fa_assembly.RAST.CDS.289 and bin25.fa_assembly.RAST.CDS.936 and bin25.fa_assembly.RAST.CDS.960_mRNA and bin25.fa_assembly.RAST.CDS.1305_mRNA and bin25.fa_assembly.RAST.CDS.897 and bin25.fa_assembly.RAST.CDS.121_mRNA and bin25.fa_assembly.RAST.CDS.897_mRNA and bin25.fa_assembly.RAST.CDS.1380 and bin25.fa_assembly.RAST.CDS.2132_mRNA and bin25.fa_assembly.RAST.CDS.121 and bin25.fa_assembly.RAST.CDS.289_mRNA and bin25.fa_assembly.RAST.CDS.2132 and bin25.fa_assembly.RAST.CDS.896 and bin25.fa_assembly.RAST.CDS.1532_mRNA and bin25.fa_assembly.RAST.CDS.960 and bin25.fa_assembly.RAST.CDS.1253

66. beta-glucosidase, EC 3.2.1.21
   H2O + beta-Methylglucoside <=> D-Glucose + Methanol  (cytosol)
   Genes: bin25.fa_assembly.RAST.CDS.1258 and bin25.fa_assembly.RAST.CDS.1258_mRNA and bin25.fa_assembly.RAST.CDS.1532 and bin25.fa_assembly.RAST.CDS.1380_mRNA and bin25.fa_assembly.RAST.CDS.896_mRNA and bin25.fa_assembly.RAST.CDS.1305 and bin25.fa_assembly.RAST.CDS.936_mRNA and bin25.fa_assembly.RAST.CDS.1253_mRNA and bin25.fa_assembly.RAST.CDS.289 and bin25.fa_assembly.RAST.CDS.936 and bin25.fa_assembly.RAST.CDS.960_mRNA and bin25.fa_assembly.RAST.CDS.1305_mRNA and bin25.fa_assembly.RAST.CDS.897 and bin25.fa_assembly.RAST.CDS.121_mRNA and bin25.fa_assembly.RAST.CDS.897_mRNA and bin25.fa_assembly.RAST.CDS.1380 and bin25.fa_assembly.RAST.CDS.2132_mRNA and bin25.fa_assembly.RAST.CDS.121 and bin25.fa_assembly.RAST.CDS.289_mRNA and bin25.fa_assembly.RAST.CDS.2132 and bin25.fa_assembly.RAST.CDS.896 and bin25.fa_assembly.RAST.CDS.1532_mRNA and bin25.fa_assembly.RAST.CDS.960 and bin25.fa_assembly.RAST.CDS.1253

67. 9-methyl-trans-dec-2-enoyl-ACP:NAD+ oxidoreductase (A-specific), EC 1.3.1.0
   NADH + H+ + 9-methyl-trans-dec-2-enoyl-ACP => NAD + 9-methyl-decanoyl-ACP  (cytosol)
   Genes: bin25.fa_assembly.RAST.CDS.881_mRNA and bin25.fa_assembly.RAST.CDS.881

68. 4-methyl-trans-pent-2-enoyl-ACP:NAD+ oxidoreductase (A-specific), EC 1.3.1.0
   NADH + H+ + 4-methyl-trans-pent-2-enoyl-ACP => NAD + 4-methyl-pentanoyl-ACP  (cytosol)
   Genes: bin25.fa_assembly.RAST.CDS.881_mRNA and bin25.fa_assembly.RAST.CDS.881

69. 12-methyl-trans-tridec-2-enoyl-ACP:NAD+ oxidoreductase (A-specific), EC 1.3.1.0
   NADH + H+ + 12-methyl-trans-tridec-2-enoyl-ACP => NAD + 12-methyl-tridecanoyl-ACP  (cytosol)
   Genes: bin25.fa_assembly.RAST.CDS.881_mRNA and bin25.fa_assembly.RAST.CDS.881

70. FACOAL170(ISO), EC 6.2.1.3
   ATP + CoA + fa11 => PPi + AMP + fa11coa  (cytosol)
   Genes: bin25.fa_assembly.RAST.CDS.2221 and bin25.fa_assembly.RAST.CDS.1338 and bin25.fa_assembly.RAST.CDS.1067 and bin25.fa_assembly.RAST.CDS.1939_mRNA and bin25.fa_assembly.RAST.CDS.1039_mRNA and bin25.fa_assembly.RAST.CDS.1067_mRNA and bin25.fa_assembly.RAST.CDS.817_mRNA and bin25.fa_assembly.RAST.CDS.2221_mRNA and bin25.fa_assembly.RAST.CDS.1039 and bin25.fa_assembly.RAST.CDS.1244 and bin25.fa_assembly.RAST.CDS.817 and bin25.fa_assembly.RAST.CDS.1939 and bin25.fa_assembly.RAST.CDS.1244_mRNA and bin25.fa_assembly.RAST.CDS.1338_mRNA

71. isoheptadecanoyl-1-acylglycerol-3-phosphate O-acyltransferase, EC 2.3.1.51
   fa11coa + 1-isoheptadecanoyl-sn-glycerol 3-phosphate => CoA + H+ + 1,2-diisoheptadecanoyl-sn-glycerol 3-phosphate  (cytosol)
   Genes: bin25.fa_assembly.RAST.CDS.297

72. isoheptadecanoyl-phosphatidate cytidylyltransferase, EC 2.7.7.41
   CTP + 1,2-diisoheptadecanoyl-sn-glycerol 3-phosphate => PPi + H+ + CDP-1,2-diisoheptadecanoylglycerol  (cytosol)
   Genes: bin25.fa_assembly.RAST.CDS.1588_mRNA and bin25.fa_assembly.RAST.CDS.1588

73. anteisoheptadecanoyl-phosphatidylserine decarboxylase, EC 4.1.1.65
   2 H+ + Dianteisoheptadecanoylphosphatidylserine => CO2 + Dianteisoheptadecanoylphosphatidylethanolamine  (cytosol)
   Genes: bin25.fa_assembly.RAST.CDS.1000_mRNA and bin25.fa_assembly.RAST.CDS.1000

74. 4-methyl-3-hydroxy-hexanoyl-ACP hydro-lyase, EC 4.2.1.0
   4-methyl-3-hydroxy-hexanoyl-ACP <=> H2O + 4-methyl-trans-hex-2-enoyl-ACP  (cytosol)
   Genes: bin25.fa_assembly.RAST.CDS.917_mRNA and bin25.fa_assembly.RAST.CDS.917

75. 4-methyl-trans-hex-2-enoyl-ACP:NAD+ oxidoreductase (A-specific), EC 1.3.1.0
   NADH + H+ + 4-methyl-trans-hex-2-enoyl-ACP => NAD + 4-methyl-hexanoyl-ACP  (cytosol)
   Genes: bin25.fa_assembly.RAST.CDS.881_mRNA and bin25.fa_assembly.RAST.CDS.881

76. stearoyl-lipoteichoic acid synthesis (n=24), linked, N-acetylglucosamine substituted, EC 2.7.8.-
   24 UDP-N-acetylglucosamine + Stearoyllipoteichoic acid (n=24), linked, unsubstituted <=> 24 UDP + Stearoyllipoteichoic acid (n=24), linked, N-acetyl-D-glucosamine  (cytosol)
   Genes: bin25.fa_assembly.RAST.CDS.997 and bin25.fa_assembly.RAST.CDS.997_mRNA

77. FACOAL150(ISO), EC 6.2.1.3
   ATP + CoA + fa3 => PPi + AMP + fa3coa  (cytosol)
   Genes: bin25.fa_assembly.RAST.CDS.2221 and bin25.fa_assembly.RAST.CDS.1338 and bin25.fa_assembly.RAST.CDS.1067 and bin25.fa_assembly.RAST.CDS.1939_mRNA and bin25.fa_assembly.RAST.CDS.1039_mRNA and bin25.fa_assembly.RAST.CDS.1067_mRNA and bin25.fa_assembly.RAST.CDS.817_mRNA and bin25.fa_assembly.RAST.CDS.2221_mRNA and bin25.fa_assembly.RAST.CDS.1039 and bin25.fa_assembly.RAST.CDS.1244 and bin25.fa_assembly.RAST.CDS.817 and bin25.fa_assembly.RAST.CDS.1939 and bin25.fa_assembly.RAST.CDS.1244_mRNA and bin25.fa_assembly.RAST.CDS.1338_mRNA

78. isopentadecanoyl-1-acylglycerol-3-phosphate O-acyltransferase, EC 2.3.1.51
   fa3coa + 1-isopentadecanoyl-sn-glycerol 3-phosphate => CoA + H+ + 1,2-diisopentadecanoyl-sn-glycerol 3-phosphate  (cytosol)
   Genes: bin25.fa_assembly.RAST.CDS.297

79. isopentadecanoyl-phosphatidate cytidylyltransferase, EC 2.7.7.41
   CTP + 1,2-diisopentadecanoyl-sn-glycerol 3-phosphate => PPi + H+ + CDP-1,2-diisopentadecanoylglycerol  (cytosol)
   Genes: bin25.fa_assembly.RAST.CDS.1588_mRNA and bin25.fa_assembly.RAST.CDS.1588

80. isohexadecanoyl-lipoteichoic acid synthesis (n=24), linked, N-acetylglucosamine substituted, EC 2.7.8.-
   24 UDP-N-acetylglucosamine + Isohexadecanoyllipoteichoic acid (n=24), linked, unsubstituted <=> 24 UDP + Isohexadecanoyllipoteichoic acid (n=24), linked, N-acetyl-D-glucosamine  (cytosol)
   Genes: bin25.fa_assembly.RAST.CDS.997 and bin25.fa_assembly.RAST.CDS.997_mRNA

81. Formylmethanofuran:(NAD) oxidoreductase, EC 1.2.99.5
   H2O + NAD + Formylmethanofuran => NADH + CO2 + Methanofuran  (cytosol)
   Genes: bin25.fa_assembly.RAST.CDS.1780 and bin25.fa_assembly.RAST.CDS.1779 and bin25.fa_assembly.RAST.CDS.1780_mRNA and bin25.fa_assembly.RAST.CDS.1779_mRNA

82. myristoyl-1-acylglycerol-3-phosphate O-acyltransferase, EC 2.3.1.51
   H+ + Myristoyl-CoA + 1-tetradecanoyl-sn-glycerol 3-phosphate => CoA + 1,2-ditetradecanoyl-sn-glycerol 3-phosphate  (cytosol)
   Genes: bin25.fa_assembly.RAST.CDS.297

83. 8-methyl-trans-non-2-enoyl-ACP:NAD+ oxidoreductase (A-specific), EC 1.3.1.0
   NADH + H+ + 8-methyl-trans-non-2-enoyl-ACP => NAD + 8-methyl-nonanoyl-ACP  (cytosol)
   Genes: bin25.fa_assembly.RAST.CDS.881_mRNA and bin25.fa_assembly.RAST.CDS.881

84. 1,4-alpha-glucan-branching enzyme
   Phosphate + Glycogen <=> Glucose-1-phosphate + glycogen(n-1)  (cytosol)
   Genes: bin25.fa_assembly.RAST.CDS.2072 and bin25.fa_assembly.RAST.CDS.2072_mRNA

85. mRNA synthesis
   0.524496 ATP + 0.644609 GTP + 0.400378 CTP + 0.432409 UTP => mRNA + 2.00189 PPi  (cytosol)
   Genes: bin25.fa_assembly.RAST.CDS.453_mRNA and bin25.fa_assembly.RAST.CDS.1336_mRNA and bin25.fa_assembly.RAST.CDS.772 and bin25.fa_assembly.RAST.CDS.1905_mRNA and bin25.fa_assembly.RAST.CDS.687 and bin25.fa_assembly.RAST.CDS.453 and bin25.fa_assembly.RAST.CDS.1002_mRNA and bin25.fa_assembly.RAST.CDS.1002 and bin25.fa_assembly.RAST.CDS.1013 and bin25.fa_assembly.RAST.CDS.688 and bin25.fa_assembly.RAST.CDS.2031 and bin25.fa_assembly.RAST.CDS.1420 and bin25.fa_assembly.RAST.CDS.688_mRNA and bin25.fa_assembly.RAST.CDS.1336 and bin25.fa_assembly.RAST.CDS.1337_mRNA and bin25.fa_assembly.RAST.CDS.1421 and bin25.fa_assembly.RAST.CDS.772_mRNA and bin25.fa_assembly.RAST.CDS.2031_mRNA and bin25.fa_assembly.RAST.CDS.1013_mRNA and bin25.fa_assembly.RAST.CDS.938 and bin25.fa_assembly.RAST.CDS.1337 and bin25.fa_assembly.RAST.CDS.938_mRNA and bin25.fa_assembly.RAST.CDS.1421_mRNA and bin25.fa_assembly.RAST.CDS.687_mRNA and bin25.fa_assembly.RAST.CDS.1420_mRNA and bin25.fa_assembly.RAST.CDS.1905

86. isoheptadecanoyl-phosphatidylserine decarboxylase, EC 4.1.1.65
   2 H+ + Diisoheptadecanoylphosphatidylserine => CO2 + Diisoheptadecanoylphosphatidylethanolamine  (cytosol)
   Genes: bin25.fa_assembly.RAST.CDS.1000_mRNA and bin25.fa_assembly.RAST.CDS.1000

87. myristoyl-lipoteichoic acid synthesis (n=24), linked, N-acetylglucosamine substituted, EC 2.7.8.-
   24 UDP-N-acetylglucosamine + Myristoyllipoteichoic acid (n=24), linked, unsubstituted <=> 24 UDP + Myristoyllipoteichoic acid (n=24), linked, N-acetyl-D-glucosamine  (cytosol)
   Genes: bin25.fa_assembly.RAST.CDS.997 and bin25.fa_assembly.RAST.CDS.997_mRNA

88. protein-dithiol:NADP+ oxidoreductase, EC 1.8.1.8
   NADP + Protein dithiol <=> NADPH + H+ + Protein disulfide  (cytosol)
   Genes: bin25.fa_assembly.RAST.CDS.685_mRNA and bin25.fa_assembly.RAST.CDS.685

89. Cystathionine L-homocysteine-lyase (deaminating), EC 4.4.1.8
   H2O + Cystathionine => NH3 + Pyruvate + Homocysteine  (cytosol)
   Genes: bin25.fa_assembly.RAST.CDS.1622 and bin25.fa_assembly.RAST.CDS.966 and bin25.fa_assembly.RAST.CDS.966_mRNA and bin25.fa_assembly.RAST.CDS.1622_mRNA

90. UTP:pyruvate 2-O-phosphotransferase, EC 2.7.1.40
   Pyruvate + UTP => UDP + Phosphoenolpyruvate + H+  (cytosol)
   Genes: bin25.fa_assembly.RAST.CDS.449_mRNA and bin25.fa_assembly.RAST.CDS.449

91. CTP:pyruvate 2-O-phosphotransferase, EC 2.7.1.40
   Pyruvate + CTP => Phosphoenolpyruvate + H+ + CDP  (cytosol)
   Genes: bin25.fa_assembly.RAST.CDS.449_mRNA and bin25.fa_assembly.RAST.CDS.449

92. 2-Acetolactate pyruvate-lyase (carboxylating), EC 2.2.1.6
   Pyruvate + 2-Hydroxyethyl-ThPP => ALCTT + TPP  (cytosol)

93. isotetradecanoyl-lipoteichoic acid synthesis (n=24), linked, N-acetylglucosamine substituted, EC 2.7.8.-
   24 UDP-N-acetylglucosamine + Isotetradecanoyllipoteichoic acid (n=24), linked, unsubstituted <=> 24 UDP + Isotetradecanoyllipoteichoic acid (n=24), linked, N-acetyl-D-glucosamine  (cytosol)
   Genes: bin25.fa_assembly.RAST.CDS.997 and bin25.fa_assembly.RAST.CDS.997_mRNA

94. palmitoyl-1-acylglycerol-3-phosphate O-acyltransferase, EC 2.3.1.51
   Palmitoyl-CoA + 1-hexadecanoyl-sn-glycerol 3-phosphate => CoA + 1,2-dihexadecanoyl-sn-glycerol 3-phosphate  (cytosol)
   Genes: bin25.fa_assembly.RAST.CDS.297

95. 4-(phosphonooxy)threonine:NAD oxidoreductase, EC 1.1.1.262
   NAD + 4-(Phosphonooxy)-threonine => NADH + CO2 + 3-Amino-2-oxopropyl phosphate  (cytosol)
   Genes: bin25.fa_assembly.RAST.CDS.224 and bin25.fa_assembly.RAST.CDS.224_mRNA

96. hydrogen:ferredoxin oxidoreductase, EC 1.12.99.-, 1.12.7.2
   2 H+ + 2 Reducedferredoxin <=> 2 Oxidizedferredoxin + H2  (cytosol)
   Genes: bin25.fa_assembly.RAST.CDS.336 and bin25.fa_assembly.RAST.CDS.336_mRNA and bin25.fa_assembly.RAST.CDS.1311 and bin25.fa_assembly.RAST.CDS.1311_mRNA and bin25.fa_assembly.RAST.CDS.931 and bin25.fa_assembly.RAST.CDS.931_mRNA

97. trans,trans,cis-geranylgeranyl-diphosphate:isopentenyl-diphosphategeranylgeranylcistransferase, EC 2.5.1.-, 2.5.1.31
   Isopentenyldiphosphate + trans,trans,cis-Geranylgeranyl diphosphate => PPi + H+ + ditrans,dicis-Pentaprenyl diphosphate  (cytosol)
   Genes: bin25.fa_assembly.RAST.CDS.1567_mRNA and bin25.fa_assembly.RAST.CDS.1567

98. ditrans,dicis-pentaprenyl-diphosphate:isopentenyl-diphosphatepentaprenylcistransferase, EC 2.5.1.-, 2.5.1.31
   Isopentenyldiphosphate + ditrans,dicis-Pentaprenyl diphosphate => PPi + H+ + ditrans,tricis-Hexaprenyl diphosphate  (cytosol)
   Genes: bin25.fa_assembly.RAST.CDS.1567_mRNA and bin25.fa_assembly.RAST.CDS.1567

99. ditrans,tricis-hexaprenyl-diphosphate:isopentenyl-diphosphatehexaprenylcistransferase, EC 2.5.1.-, 2.5.1.31
   Isopentenyldiphosphate + ditrans,tricis-Hexaprenyl diphosphate => PPi + H+ + ditrans,tetracis-Heptaprenyl diphosphate  (cytosol)
   Genes: bin25.fa_assembly.RAST.CDS.1567_mRNA and bin25.fa_assembly.RAST.CDS.1567

100. ditrans,tetracis-heptaprenyl-diphosphate:isopentenyl-diphosphateheptaprenylcistransferase, EC 2.5.1.-, 2.5.1.31
   Isopentenyldiphosphate + ditrans,tetracis-Heptaprenyl diphosphate => PPi + H+ + ditrans,pentacis-Octaprenyl diphosphate  (cytosol)
   Genes: bin25.fa_assembly.RAST.CDS.1567_mRNA and bin25.fa_assembly.RAST.CDS.1567

101. ditrans,pentacis-octaprenyl-diphosphate:isopentenyl-diphosphateoctaprenylcistransferase, EC 2.5.1.-, 2.5.1.31
   Isopentenyldiphosphate + ditrans,pentacis-Octaprenyl diphosphate => PPi + H+ + ditrans,hexacis-Nonaprenyl diphosphate  (cytosol)
   Genes: bin25.fa_assembly.RAST.CDS.1567_mRNA and bin25.fa_assembly.RAST.CDS.1567

102. ditrans,hexacis-nonaprenyl-diphosphate:isopentenyl-diphosphatenonaprenylcistransferase, EC 2.5.1.-, 2.5.1.31
   Isopentenyldiphosphate + ditrans,hexacis-Nonaprenyl diphosphate => PPi + H+ + all trans Decaprenyl diphosphate  (cytosol)
   Genes: bin25.fa_assembly.RAST.CDS.1567_mRNA and bin25.fa_assembly.RAST.CDS.1567

103. di-trans,poly-cis-decaprenyl-diphosphate:isopentenyl-diphosphate undecaprenylcistransferase, EC 2.5.1.-, 2.5.1.31
   Isopentenyldiphosphate + all trans Decaprenyl diphosphate => PPi + H+ + Bactoprenyl diphosphate  (cytosol)
   Genes: bin25.fa_assembly.RAST.CDS.1567_mRNA and bin25.fa_assembly.RAST.CDS.1567

104. rxn04132
   H2O + 5-Hydroxyisourate => CO2 + H+ + (R)-Allantoin  (cytosol)

105. rxn04133
   H2O + 5-Hydroxyisourate => CO2 + H+ + Allantoin  (cytosol)

106. RXN-13329
   NH3 + Glyoxalate => H2O + Iminoglycine  (cytosol)

107. rxn12008, EC 2.5.1.-
   all-trans-Heptaprenyl diphosphate + Isopentenyldiphosphate => Farnesylfarnesylgeraniol + PPi + H+  (cytosol)

108. stearoyl-cardiolipin synthase
   2 Phosphatidylglycerol dioctadecanoyl => Glycerol + Stearoylcardiolipin (B. subtilis)  (cytosol)

109. NAD kinase (dATP), EC 2.7.1.23
   NADP + H+ + dADP => NAD + dATP  (cytosol)

110. DNA synthesis
   0.516638 dATP + 0.516638 dGTP + 0.516638 dCTP + 0.516638 TTP => DNA + 2.06655 PPi  (cytosol)
   Genes: bin25.fa_assembly.RAST.CDS.1494_mRNA and bin25.fa_assembly.RAST.CDS.674 and bin25.fa_assembly.RAST.CDS.981 and bin25.fa_assembly.RAST.CDS.1167_mRNA and bin25.fa_assembly.RAST.CDS.1156_mRNA and bin25.fa_assembly.RAST.CDS.1494 and bin25.fa_assembly.RAST.CDS.1158_mRNA and bin25.fa_assembly.RAST.CDS.981_mRNA and bin25.fa_assembly.RAST.CDS.2065_mRNA and bin25.fa_assembly.RAST.CDS.44_mRNA and bin25.fa_assembly.RAST.CDS.674_mRNA and bin25.fa_assembly.RAST.CDS.91_mRNA and bin25.fa_assembly.RAST.CDS.1156 and bin25.fa_assembly.RAST.CDS.91 and bin25.fa_assembly.RAST.CDS.1167 and bin25.fa_assembly.RAST.CDS.1755_mRNA and bin25.fa_assembly.RAST.CDS.946 and bin25.fa_assembly.RAST.CDS.1158 and bin25.fa_assembly.RAST.CDS.1755 and bin25.fa_assembly.RAST.CDS.2065 and bin25.fa_assembly.RAST.CDS.946_mRNA and bin25.fa_assembly.RAST.CDS.44